Glycerophospholipid metabolism in Staphylococcus aureus M0770 (part 2 of 2)
Subsystem of AGORA2 Staphylococcus aureus M0770, a genome-scale metabolic model of Staphylococcus aureus M0770, version 2.01. It holds 160 reactions and 22 genes.

82. isotetradecanoyl-CDPdiacylglycerolsn-glycerol-3-phosphate 3-phosphatidyltransferase (PGSAI14), EC 2.7.8.5
   CDP-1,2-diisotetradecanoylglycerol (12-methyl-tridecanoyl, iso-C14) + Glycerol 3-phosphate → CMP + H+ + Phosphatidylglycerophosphate (12-methyltridecanoyl, iso-C14)  (cytosol)
   Genes: U3E_RS15915
   MetaNetX MNXR28718

83. isopentadecanoyl-glycerol-3-phosphate O-acyltransferase (G3PATI15), EC 2.3.1.15
   Glycerol 3-phosphate + H+ + fa3coa,Iso-C15:0 CoA Isopentadecanoyl-CoA → 1-isopentadecanoyl-sn-glycerol 3-phosphate (13-methyl-tetradecanoyl, iso-C15) + CoA  (cytosol)
   Genes: U3E_RS16265 and U3E_RS15640
   MetaNetX MNXR28665

84. isopentadecanoyl-1-acylglycerol-3-phosphate O-acyltransferase (ACOAAGPATI15), EC 2.3.1.51
   1-isopentadecanoyl-sn-glycerol 3-phosphate (13-methyl-tetradecanoyl, iso-C15) + fa3coa,Iso-C15:0 CoA Isopentadecanoyl-CoA → CoA + H+ + 1,2-diisopentadecanoyl-sn-glycerol 3-phosphate (13-methyl-tetradecanoyl, iso-C15)  (cytosol)
   Genes: U3E_RS04455
   MetaNetX MNXR28674

85. isopentadecanoyl-phosphatidate cytidylyltransferase (DASYNI15), EC 2.7.7.41
   CTP + H+ + 1,2-diisopentadecanoyl-sn-glycerol 3-phosphate (13-methyl-tetradecanoyl, iso-C15) → CDP-1,2-diisopentadecanoylglycerol (13-methyl-tetradecanoyl, iso-C15) + Diphosphate  (cytosol)
   Genes: U3E_RS15805
   MetaNetX MNXR80504

86. isopentadecanoyl-CDPdiacylglycerolsn-glycerol-3-phosphate 3-phosphatidyltransferase (PGSAI15), EC 2.7.8.5
   CDP-1,2-diisopentadecanoylglycerol (13-methyl-tetradecanoyl, iso-C15) + Glycerol 3-phosphate → CMP + H+ + Phosphatidylglycerophosphate (13-methyltetradecanoyl, iso-C15)  (cytosol)
   Genes: U3E_RS15915
   MetaNetX MNXR28719

87. isohexadecanoyl-glycerol-3-phosphate O-acyltransferase (G3PATI16), EC 2.3.1.15
   Glycerol 3-phosphate + H+ + fa6coa,Iso-C16:0 CoA Isohexadecanoyl-CoA → 1-isohexadecanoyl-sn-glycerol 3-phosphate (14-methyl-pentadecanoyl, iso-C16) + CoA  (cytosol)
   Genes: U3E_RS16265 and U3E_RS15640
   MetaNetX MNXR28667

88. isohexadecanoyl-1-acylglycerol-3-phosphate O-acyltransferase (ACOAAGPATI16), EC 2.3.1.51
   1-isohexadecanoyl-sn-glycerol 3-phosphate (14-methyl-pentadecanoyl, iso-C16) + fa6coa,Iso-C16:0 CoA Isohexadecanoyl-CoA → CoA + H+ + 1,2-diisohexadecanoyl-sn-glycerol 3-phosphate (14-methyl-pentadecanoyl, iso-C16)  (cytosol)
   Genes: U3E_RS04455
   MetaNetX MNXR28676

89. isohexadecanoyl-phosphatidate cytidylyltransferase (DASYNI16), EC 2.7.7.41
   CTP + H+ + 1,2-diisohexadecanoyl-sn-glycerol 3-phosphate (14-methyl-pentadecanoyl, iso-C16) → CDP-1,2-diisohexadecanoylglycerol (14-methyl-pentadecanoyl, iso-C16) + Diphosphate  (cytosol)
   Genes: U3E_RS15805
   MetaNetX MNXR80506

90. isohexadecanoyl-CDPdiacylglycerolsn-glycerol-3-phosphate 3-phosphatidyltransferase (PGSAI16), EC 2.7.8.5
   CDP-1,2-diisohexadecanoylglycerol (14-methyl-pentadecanoyl, iso-C16) + Glycerol 3-phosphate → CMP + H+ + Phosphatidylglycerophosphate (14-methylpentadecanoyl, iso-C16)  (cytosol)
   Genes: U3E_RS15915
   MetaNetX MNXR28721

91. isoheptadecanoyl-glycerol-3-phosphate O-acyltransferase (G3PATI17), EC 2.3.1.15
   Glycerol 3-phosphate + fa11coa, Iso-C17:0 CoA Isoheptadecanoyl-CoA → 1-isoheptadecanoyl-sn-glycerol 3-phosphate (15-methyl-hexadecanoyl, iso-C17) + CoA  (cytosol)
   Genes: U3E_RS16265 and U3E_RS15640
   MetaNetX MNXR28662

92. isoheptadecanoyl-1-acylglycerol-3-phosphate O-acyltransferase (ACOAAGPATI17), EC 2.3.1.51
   1-isoheptadecanoyl-sn-glycerol 3-phosphate (15-methyl-hexadecanoyl, iso-C17) + fa11coa, Iso-C17:0 CoA Isoheptadecanoyl-CoA → CoA + 1,2-diisoheptadecanoyl-sn-glycerol 3-phosphate (15-methyl-hexadecanoyl, iso-C17)  (cytosol)
   Genes: U3E_RS04455
   MetaNetX MNXR28672

93. isoheptadecanoyl-phosphatidate cytidylyltransferase (DASYNI17), EC 2.7.7.41
   CTP + H+ + 1,2-diisoheptadecanoyl-sn-glycerol 3-phosphate (15-methyl-hexadecanoyl, iso-C17) → CDP-1,2-diisoheptadecanoylglycerol (15-methyl-hexadecanoyl, iso-C17) + Diphosphate  (cytosol)
   Genes: U3E_RS15805
   MetaNetX MNXR80501

94. isoheptadecanoyl-CDPdiacylglycerolsn-glycerol-3-phosphate 3-phosphatidyltransferase (PGSAI17), EC 2.7.8.5
   CDP-1,2-diisoheptadecanoylglycerol (15-methyl-hexadecanoyl, iso-C17) + Glycerol 3-phosphate → CMP + H+ + Phosphatidylglycerophosphate (15-methyl-hexadecanoyl, iso-C17)  (cytosol)
   Genes: U3E_RS15915
   MetaNetX MNXR28716

95. isoheptadecanoyl-Phosphatidylglycerophosphate phosphohydrolase (PGPPI17), EC 3.1.3.27
   H2O + Phosphatidylglycerophosphate (15-methyl-hexadecanoyl, iso-C17) → Phosphatidylglycerol (15-methyl-hexadecanoyl, iso-C17) + phosphate  (cytosol)
   MetaNetX MNXR28722

96. isoheptadecanoyl-CDPdiacylglycerol-serine O-phosphatidyltransferase (PSSAI17), EC 2.7.8.8
   CDP-1,2-diisoheptadecanoylglycerol (15-methyl-hexadecanoyl, iso-C17) + L-serine → CMP + H+ + Phosphatidylserine (15-methyl-hexadecanoyl, iso-C17)  (cytosol)
   MetaNetX MNXR28683

97. isoheptadecanoyl-phosphatidylserine decarboxylase (PSDI17), EC 4.1.1.65
   H+ + Phosphatidylserine (15-methyl-hexadecanoyl, iso-C17) → CO2 + Phosphatidylethanolamine (15-methyl-hexadecanoyl, iso-C17)  (cytosol)
   MetaNetX MNXR28689

98. isoheptadecanoyl-phosphatidic acid phosphatase (PAI17P), EC 3.1.3.4
   H2O + 1,2-diisoheptadecanoyl-sn-glycerol 3-phosphate (15-methyl-hexadecanoyl, iso-C17) → 1,2-Diisoheptadecanoyl-sn-glycerol + phosphate  (cytosol)
   MetaNetX MNXR28695

99. isoheptadecanoyl-Diacylglycerol kinase (IHDGK), EC 2.7.1.107
   1,2-Diisoheptadecanoyl-sn-glycerol + ATP → ADP + H+ + 1,2-diisoheptadecanoyl-sn-glycerol 3-phosphate (15-methyl-hexadecanoyl, iso-C17)  (cytosol)
   Genes: U3E_RS17580
   MetaNetX MNXR28710

100. glycerol-3-phosphate cytidylyltransferase (G3PCT), EC 2.7.7.39
   CTP + Glycerol 3-phosphate + H+ → CDPglycerol + Diphosphate  (cytosol)
   Genes: U3E_RS12555
   MetaNetX MNXR99874

101. Glycerol-3-Phosphate Dehydrogenase (NAD) (G3PD1), EC 1.1.1.94
   Glycerol 3-phosphate + NAD+ ⇌ Dihydroxyacetone phosphate + H+ + NADH  (cytosol)
   Genes: U3E_RS16845
   MetaNetX MNXR2438

102. Alkaline Phosphatase (ALKP), EC 3.1.3.1
   Dihydroxyacetone phosphate + H2O → glycerone + phosphate  (cytosol)
   Genes: U3E_RS08935
   MetaNetX MNXR662

103. glycerol-3-phosphate dehydrogenase (NADP) (G3PD2), EC 1.1.1.94
   Glycerol 3-phosphate + NADP+ → Dihydroxyacetone phosphate + H+ + NADPH  (cytosol)
   Genes: U3E_RS16845
   Rhea 11099; KEGG R00844; MetaNetX MNXR99877

104. glycerol-3-phosphate dehydrogenase (ubiquinone-8) (G3PD5), EC 1.1.99.5
   Glycerol 3-phosphate + Ubiquinone-8 → Dihydroxyacetone phosphate + Ubiquinol-8  (cytosol)
   Genes: U3E_RS16000
   MetaNetX MNXR69074

105. glycerol-3-phosphate dehydrogenase (menaquinone-8) (G3PD6), EC 1.1.99.5
   Glycerol 3-phosphate + Menaquinone 8 → Dihydroxyacetone phosphate + Menaquinol 8  (cytosol)
   Genes: U3E_RS16000
   MetaNetX MNXR26706

106. glycerol-3-phosphate dehydrogenase (demethylmenaquinone-8) (G3PD7), EC 1.1.99.5
   2-Demethylmenaquinone 8 + Glycerol 3-phosphate → 2-Demethylmenaquinol 8 + Dihydroxyacetone phosphate  (cytosol)
   Genes: U3E_RS16000
   MetaNetX MNXR69075

107. glycerol 3 phosphate dehydrogenase FAD irreversible (G3PD8i)
   FAD + Glycerol 3-phosphate → Dihydroxyacetone phosphate + FADH2  (cytosol)
   Genes: U3E_RS16000

108. Phosphatidylserine syntase (n-C18:0) (PSSA180), EC 2.7.8.8
   CDP-1,2-dioctadecanoylglycerol + L-serine → CMP + H+ + phosphatidylserine (dioctadecanoyl, n-C18:0)  (cytosol)
   MetaNetX MNXR69817

109. Phosphatidylserine decarboxylase (n-C18:0) (PSD180), EC 4.1.1.65
   H+ + phosphatidylserine (dioctadecanoyl, n-C18:0) → CO2 + phosphatidylethanolamine (dioctadecanoyl, n-C18:0)  (cytosol)
   MetaNetX MNXR69806

110. anteisopentadecanoyl-UDP-glucosyltransferase (monoglucosyl) (AIPDUDPMG)
   1,2-Dianteisopentadecanoyl-sn-glycerol + UDPglucose ⇌ H+ + Monoglucosyl-1,2 dianteisopentadecanoylglycerol + UDP  (cytosol)
   Genes: U3E_RS14515
   MetaNetX MNXR80532

111. anteisopentadecanoyl-UDP-glucosyltransferase (diglucosyl) (AIPDUDPG)
   Monoglucosyl-1,2 dianteisopentadecanoylglycerol + UDPglucose ⇌ Diglucosyl-1,2 dianteisopentadecanoylglycerol + H+ + UDP  (cytosol)
   Genes: U3E_RS14515
   MetaNetX MNXR80523

112. 6-carboxyhexanoate-CoA ligase (CHCOAL), EC 6.2.1.14
   ATP + CoA + Pimelate → AMP + Pimeloyl-CoA + Diphosphate  (cytosol)
   MetaNetX MNXR1141

113. diacylglycerol kinase (n-C12:0) (DAGK120), EC 2.7.1.107
   1,2-Diacyl-sn-glycerol (didodecanoyl, n-C12:0) + ATP → ADP + H+ + 1,2-didodecanoyl-sn-glycerol 3-phosphate  (cytosol)
   Genes: U3E_RS17580
   MetaNetX MNXR94179

114. diacylglycerol kinase (n-C14:0) (DAGK140), EC 2.7.1.107
   1,2-Diacyl-sn-glycerol (ditetradecanoyl, n-C14:0) + ATP → ADP + H+ + 1,2-ditetradecanoyl-sn-glycerol 3-phosphate  (cytosol)
   Genes: U3E_RS17580
   MetaNetX MNXR94180

115. diacylglycerol kinase (n-C14:1) (DAGK141), EC 2.7.1.107
   1,2-Diacyl-sn-glycerol (ditetradec-7-enoyl, n-C14:1) + ATP → ADP + H+ + 1,2-ditetradec-7-enoyl-sn-glycerol 3-phosphate  (cytosol)
   Genes: U3E_RS17580
   MetaNetX MNXR94181

116. diacylglycerol kinase (n-C16:0) (DAGK160), EC 2.7.1.107
   1,2-Diacyl-sn-glycerol (dihexadecanoyl, n-C16:0) + ATP → ADP + H+ + 1,2-dihexadecanoyl-sn-glycerol 3-phosphate  (cytosol)
   Genes: U3E_RS17580
   MetaNetX MNXR82117

117. diacylglycerol kinase (n-C16:1) (DAGK161), EC 2.7.1.107
   1,2-Diacyl-sn-glycerol (dihexadec-9-enoyl, n-C16:1) + ATP → ADP + H+ + 1,2-dihexadec-9-enoyl-sn-glycerol 3-phosphate  (cytosol)
   Genes: U3E_RS17580
   MetaNetX MNXR94182

118. diacylglycerol kinase (n-C18:1) (DAGK181), EC 2.7.1.107
   1,2-Diacyl-sn-glycerol (dioctadec-11-enoyl, n-C18:1) + ATP → ADP + H+ + 1,2-dioctadec-11-enoyl-sn-glycerol 3-phosphate  (cytosol)
   Genes: U3E_RS17580
   MetaNetX MNXR94184

119. Glycerophosphodiester Phosphodiesterase (Glycerophosphocholine) (GPDDA1), EC 3.1.4.2, 3.1.4.46
   sn-Glycero-3-phosphocholine + H2O → Choline + Glycerol 3-phosphate + H+  (cytosol)
   Genes: (U3E_RS09540 or U3E_RS15015) or (U3E_RS04425 or U3E_RS14020 or U3E_RS10440)
   Rhea 16064; KEGG R01030; MetaNetX MNXR100410

120. anteisopentadecanoyl-Diacylglycerol kinase (IAPDGK), EC 2.7.1.107
   1,2-Dianteisopentadecanoyl-sn-glycerol + ATP → ADP + H+ + 1,2-dianteisopentadecanoyl-sn-glycerol 3-phosphate (12-methyl-tetradecanoyl, anteiso-C15)  (cytosol)
   Genes: U3E_RS17580
   MetaNetX MNXR28714

121. isohexadecanoyl-Diacylglycerol kinase (IHXDGK), EC 2.7.1.107
   1,2-Diisohexadecanoyl-sn-glycerol + ATP → ADP + H+ + 1,2-diisohexadecanoyl-sn-glycerol 3-phosphate (14-methyl-pentadecanoyl, iso-C16)  (cytosol)
   Genes: U3E_RS17580
   MetaNetX MNXR28715

122. isopentadecanoyl-Diacylglycerol kinase (IPDGK), EC 2.7.1.107
   1,2-Diisopentadecanoyl-sn-glycerol + ATP → ADP + H+ + 1,2-diisopentadecanoyl-sn-glycerol 3-phosphate (13-methyl-tetradecanoyl, iso-C15)  (cytosol)
   Genes: U3E_RS17580
   MetaNetX MNXR28713

123. isotetradecanoyl-Diacylglycerol kinase (ITDGK), EC 2.7.1.107
   1,2-Diisotetradecanoyl-sn-glycerol + ATP → ADP + H+ + 1,2-diisotetradecanoyl-sn-glycerol 3-phosphate (12-methyl-tridecanoyl, iso-C14)  (cytosol)
   Genes: U3E_RS17580
   MetaNetX MNXR28712

124. Lysophospholipase L1 (2-acylglycerophosphoethanolamine, n-C12:0) (LPLIPAL1E120), EC 3.1.1.5
   1-Acyl-sn-glycero-3-phosphoethanolamine (n-C12:0) + H2O → laurate + sn-Glycero-3-phosphoethanolamine + H+  (cytosol)
   Genes: U3E_RS04635 or U3E_RS16005
   MetaNetX MNXR94194

125. Glycerophosphodiester phosphodiesterase (Glycerophosphoethanolamine) (GPDDA2), EC 3.1.4.46
   sn-Glycero-3-phosphoethanolamine + H2O → Ethanolamine + Glycerol 3-phosphate + H+  (cytosol)
   Genes: (U3E_RS15015 or U3E_RS09540) or (U3E_RS04425 or U3E_RS10440 or U3E_RS14020)
   MetaNetX MNXR2803

126. Lysophospholipase L1 (2-acylglycerophosphoethanolamine, n-C14:0) (LPLIPAL1E140), EC 3.1.1.5
   1-Acyl-sn-glycero-3-phosphoethanolamine (n-C14:0) + H2O → sn-Glycero-3-phosphoethanolamine + H+ + tetradecanoate (n-C14:0)  (cytosol)
   Genes: U3E_RS04635 or U3E_RS16005
   MetaNetX MNXR3277

127. Lysophospholipase L1 (2-acylglycerophosphoethanolamine, n-C14:1) (LPLIPAL1E141), EC 3.1.1.5
   1-Acyl-sn-glycero-3-phosphoethanolamine (n-C14:1) + H2O → sn-Glycero-3-phosphoethanolamine + H+ + tetradecenoate (n-C14:1)  (cytosol)
   Genes: U3E_RS04635 or U3E_RS16005
   MetaNetX MNXR94195

128. Lysophospholipase L1 (2-acylglycerophosphoethanolamine, n-C16:0) (LPLIPAL1E160), EC 3.1.1.5
   1-Acyl-sn-glycero-3-phosphoethanolamine (n-C16:0) + H2O → sn-Glycero-3-phosphoethanolamine + H+ + Hexadecanoate (n-C16:0)  (cytosol)
   Genes: U3E_RS04635 or U3E_RS16005
   MetaNetX MNXR3279

129. Lysophospholipase L1 (2-acylglycerophosphoethanolamine, n-C16:1) (LPLIPAL1E161), EC 3.1.1.5
   1-Acyl-sn-glycero-3-phosphoethanolamine (n-C16:1) + H2O → sn-Glycero-3-phosphoethanolamine + H+ + Hexadecenoate (n-C16:1)  (cytosol)
   Genes: U3E_RS16005 or U3E_RS04635
   MetaNetX MNXR94196

130. Lysophospholipase L1 (2-acylglycerophosphoethanolamine, n-C18:0) (LPLIPAL1E180), EC 3.1.1.5
   1-Acyl-sn-glycero-3-phosphoethanolamine (n-C18:0) + H2O → sn-Glycero-3-phosphoethanolamine + H+ + octadecanoate (n-C18:0)  (cytosol)
   Genes: U3E_RS04635 or U3E_RS16005
   MetaNetX MNXR80382

131. Lysophospholipase L1 (2-acylglycerophosphoethanolamine, n-C18:1) (LPLIPAL1E181), EC 3.1.1.5
   1-Acyl-sn-glycero-3-phosphoethanolamine (n-C18:1) + H2O → sn-Glycero-3-phosphoethanolamine + H+ + octadecenoate (n-C18:1)  (cytosol)
   Genes: U3E_RS16005 or U3E_RS04635
   MetaNetX MNXR80383

132. Lysophospholipase L1 (2-acylglycerophosphoglycerol, n-C12:0) (LPLIPAL1G120), EC 3.1.1.5
   1-Acyl-sn-glycero-3-phosphoglycerol (n-C12:0) + H2O → laurate + Glycerophosphoglycerol + H+  (cytosol)
   Genes: U3E_RS16005 or U3E_RS04635
   MetaNetX MNXR94197

133. Glycerophosphodiester phosphodiesterase (Glycerophosphoglycerol) (GPDDA4), EC 3.1.4.46
   Glycerophosphoglycerol + H2O → Glycerol 3-phosphate + Glycerol + H+  (cytosol)
   Genes: (U3E_RS09540 or U3E_RS15015) or (U3E_RS04425 or U3E_RS14020 or U3E_RS10440)
   MetaNetX MNXR69183

134. Lysophospholipase L1 (2-acylglycerophosphoglycerol, n-C14:0) (LPLIPAL1G140), EC 3.1.1.5
   1-Acyl-sn-glycero-3-phosphoglycerol (n-C14:0) + H2O → Glycerophosphoglycerol + H+ + tetradecanoate (n-C14:0)  (cytosol)
   Genes: U3E_RS04635 or U3E_RS16005
   MetaNetX MNXR94198

135. Lysophospholipase L1 (2-acylglycerophosphoglycerol, n-C14:1) (LPLIPAL1G141), EC 3.1.1.5
   1-Acyl-sn-glycero-3-phosphoglycerol (n-C14:1) + H2O → Glycerophosphoglycerol + H+ + tetradecenoate (n-C14:1)  (cytosol)
   Genes: U3E_RS04635 or U3E_RS16005
   MetaNetX MNXR94199

136. Lysophospholipase L1 (2-acylglycerophosphoglycerol, n-C16:0) (LPLIPAL1G160), EC 3.1.1.5
   1-Acyl-sn-glycero-3-phosphoglycerol (n-C16:0) + H2O → Glycerophosphoglycerol + H+ + Hexadecanoate (n-C16:0)  (cytosol)
   Genes: U3E_RS04635 or U3E_RS16005
   MetaNetX MNXR94200

137. Lysophospholipase L1 (2-acylglycerophosphoglycerol, n-C16:1) (LPLIPAL1G161), EC 3.1.1.5
   1-Acyl-sn-glycero-3-phosphoglycerol (n-C16:1) + H2O → Glycerophosphoglycerol + H+ + Hexadecenoate (n-C16:1)  (cytosol)
   Genes: U3E_RS16005 or U3E_RS04635
   MetaNetX MNXR94201

138. Lysophospholipase L1 (2-acylglycerophosphoglycerol, n-C18:0) (LPLIPAL1G180), EC 3.1.1.5
   1-Acyl-sn-glycero-3-phosphoglycerol (n-C18:0) + H2O → Glycerophosphoglycerol + H+ + octadecanoate (n-C18:0)  (cytosol)
   Genes: U3E_RS04635 or U3E_RS16005
   MetaNetX MNXR94202

139. Lysophospholipase L1 (2-acylglycerophosphoglycerol, n-C18:1) (LPLIPAL1G181), EC 3.1.1.5
   1-Acyl-sn-glycero-3-phosphoglycerol (n-C18:1) + H2O → Glycerophosphoglycerol + H+ + octadecenoate (n-C18:1)  (cytosol)
   Genes: U3E_RS04635 or U3E_RS16005
   MetaNetX MNXR69346

140. Lysophospholipase L2 (2-acylglycerophosphotidate, n-C12:0) (LPLIPAL2A120), EC 3.1.1.5
   2-dodecanoyl-sn-glycerol 3-phosphate + H2O → laurate + Glycerol 3-phosphate + 2 H+  (cytosol)
   Genes: U3E_RS04635 or U3E_RS16005
   MetaNetX MNXR69347

141. Lysophospholipase L2 (2-acylglycerophosphotidate, n-C14:0) (LPLIPAL2A140), EC 3.1.1.5
   2-tetradecanoyl-sn-glycerol 3-phosphate + H2O → Glycerol 3-phosphate + 2 H+ + tetradecanoate (n-C14:0)  (cytosol)
   Genes: U3E_RS04635 or U3E_RS16005
   MetaNetX MNXR69348

142. Lysophospholipase L2 (2-acylglycerophosphotidate, n-C14:1) (LPLIPAL2A141), EC 3.1.1.5
   2-tetradec-7-enoyl-sn-glycerol 3-phosphate + H2O → Glycerol 3-phosphate + 2 H+ + tetradecenoate (n-C14:1)  (cytosol)
   Genes: U3E_RS16005 or U3E_RS04635
   MetaNetX MNXR69349

143. Lysophospholipase L2 (2-acylglycerophosphotidate, n-C16:0) (LPLIPAL2A160), EC 3.1.1.5
   2-hexadecanoyl-sn-glycerol 3-phosphate + H2O → Glycerol 3-phosphate + 2 H+ + Hexadecanoate (n-C16:0)  (cytosol)
   Genes: U3E_RS04635 or U3E_RS16005
   MetaNetX MNXR83224

144. Lysophospholipase L2 (2-acylglycerophosphotidate, n-C16:1) (LPLIPAL2A161), EC 3.1.1.5
   2-hexadec-9-enoyl-sn-glycerol 3-phosphate + H2O → Glycerol 3-phosphate + 2 H+ + Hexadecenoate (n-C16:1)  (cytosol)
   Genes: U3E_RS16005 or U3E_RS04635
   MetaNetX MNXR80385

145. Lysophospholipase L2 (2-acylglycerophosphotidate, n-C18:0) (LPLIPAL2A180), EC 3.1.1.5
   2-octadecanoyl-sn-glycerol 3-phosphate + H2O → Glycerol 3-phosphate + 2 H+ + octadecanoate (n-C18:0)  (cytosol)
   Genes: U3E_RS04635 or U3E_RS16005
   MetaNetX MNXR83225

146. Lysophospholipase L2 (2-acylglycerophosphotidate, n-C18:1) (LPLIPAL2A181), EC 3.1.1.5
   2-octadec-11-enoyl-sn-glycerol 3-phosphate + H2O → Glycerol 3-phosphate + 2 H+ + octadecenoate (n-C18:1)  (cytosol)
   Genes: U3E_RS16005 or U3E_RS04635
   MetaNetX MNXR69352

147. Lysophospholipase L2 (2-acylglycerophosphoethanolamine, n-C12:0) (LPLIPAL2E120), EC 3.1.1.5
   2-Acyl-sn-glycero-3-phosphoethanolamine (n-C12:0) + H2O → laurate + sn-Glycero-3-phosphoethanolamine + H+  (cytosol)
   Genes: U3E_RS16005 or U3E_RS04635
   MetaNetX MNXR94217

148. Lysophospholipase L2 (2-acylglycerophosphoethanolamine, n-C14:0) (LPLIPAL2E140), EC 3.1.1.5
   2-Acyl-sn-glycero-3-phosphoethanolamine (n-C14:0) + H2O → sn-Glycero-3-phosphoethanolamine + H+ + tetradecanoate (n-C14:0)  (cytosol)
   Genes: U3E_RS04635 or U3E_RS16005
   MetaNetX MNXR3312

149. Lysophospholipase L2 (2-acylglycerophosphoethanolamine, n-C14:1) (LPLIPAL2E141), EC 3.1.1.5
   2-Acyl-sn-glycero-3-phosphoethanolamine (n-C14:1) + H2O → sn-Glycero-3-phosphoethanolamine + H+ + tetradecenoate (n-C14:1)  (cytosol)
   Genes: U3E_RS04635 or U3E_RS16005
   MetaNetX MNXR94218

150. Lysophospholipase L2 (2-acylglycerophosphoethanolamine, n-C16:0) (LPLIPAL2E160), EC 3.1.1.5
   2-Acyl-sn-glycero-3-phosphoethanolamine (n-C16:0) + H2O → sn-Glycero-3-phosphoethanolamine + H+ + Hexadecanoate (n-C16:0)  (cytosol)
   Genes: U3E_RS04635 or U3E_RS16005
   MetaNetX MNXR69370

151. Lysophospholipase L2 (2-acylglycerophosphoethanolamine, n-C16:1) (LPLIPAL2E161), EC 3.1.1.5
   2-Acyl-sn-glycero-3-phosphoethanolamine (n-C16:1) + H2O → sn-Glycero-3-phosphoethanolamine + H+ + Hexadecenoate (n-C16:1)  (cytosol)
   Genes: U3E_RS04635 or U3E_RS16005
   MetaNetX MNXR94219

152. Lysophospholipase L2 (2-acylglycerophosphoethanolamine, n-C18:0) (LPLIPAL2E180), EC 3.1.1.5
   2-Acyl-sn-glycero-3-phosphoethanolamine (n-C18:0) + H2O → sn-Glycero-3-phosphoethanolamine + H+ + octadecanoate (n-C18:0)  (cytosol)
   Genes: U3E_RS04635 or U3E_RS16005
   MetaNetX MNXR69371

153. Lysophospholipase L2 (2-acylglycerophosphoethanolamine, n-C18:1) (LPLIPAL2E181), EC 3.1.1.5
   2-Acyl-sn-glycero-3-phosphoethanolamine (n-C18:1) + H2O → sn-Glycero-3-phosphoethanolamine + H+ + octadecenoate (n-C18:1)  (cytosol)
   Genes: U3E_RS04635 or U3E_RS16005
   MetaNetX MNXR94220

154. Lysophospholipase L2 (2-acylglycerophosphoglycerol, n-C12:0) (LPLIPAL2G120), EC 3.1.1.5
   2-Acyl-sn-glycero-3-phosphoglycerol (n-C12:0) + H2O → laurate + Glycerophosphoglycerol + H+  (cytosol)
   Genes: U3E_RS04635 or U3E_RS16005
   MetaNetX MNXR94221

155. Lysophospholipase L2 (2-acylglycerophosphoglycerol, n-C14:0) (LPLIPAL2G140), EC 3.1.1.5
   2-Acyl-sn-glycero-3-phosphoglycerol (n-C14:0) + H2O → Glycerophosphoglycerol + H+ + tetradecanoate (n-C14:0)  (cytosol)
   Genes: U3E_RS04635 or U3E_RS16005
   MetaNetX MNXR94222

156. Lysophospholipase L2 (2-acylglycerophosphoglycerol, n-C14:1) (LPLIPAL2G141), EC 3.1.1.5
   2-Acyl-sn-glycero-3-phosphoglycerol (n-C14:1) + H2O → Glycerophosphoglycerol + H+ + tetradecenoate (n-C14:1)  (cytosol)
   Genes: U3E_RS04635 or U3E_RS16005
   MetaNetX MNXR94223

157. Lysophospholipase L2 (2-acylglycerophosphoglycerol, n-C16:0) (LPLIPAL2G160), EC 3.1.1.5
   2-Acyl-sn-glycero-3-phosphoglycerol (n-C16:0) + H2O → Glycerophosphoglycerol + H+ + Hexadecanoate (n-C16:0)  (cytosol)
   Genes: U3E_RS16005 or U3E_RS04635
   MetaNetX MNXR94224

158. Lysophospholipase L2 (2-acylglycerophosphoglycerol, n-C16:1) (LPLIPAL2G161), EC 3.1.1.5
   2-Acyl-sn-glycero-3-phosphoglycerol (n-C16:1) + H2O → Glycerophosphoglycerol + H+ + Hexadecenoate (n-C16:1)  (cytosol)
   Genes: U3E_RS04635 or U3E_RS16005
   MetaNetX MNXR94225

159. Lysophospholipase L2 (2-acylglycerophosphoglycerol, n-C18:0) (LPLIPAL2G180), EC 3.1.1.5
   2-Acyl-sn-glycero-3-phosphoglycerol (n-C18:0) + H2O → Glycerophosphoglycerol + H+ + octadecanoate (n-C18:0)  (cytosol)
   Genes: U3E_RS16005 or U3E_RS04635
   MetaNetX MNXR94226

160. Lysophospholipase L2 (2-acylglycerophosphoglycerol, n-C18:1) (LPLIPAL2G181), EC 3.1.1.5
   2-Acyl-sn-glycero-3-phosphoglycerol (n-C18:1) + H2O → Glycerophosphoglycerol + H+ + octadecenoate (n-C18:1)  (cytosol)
   Genes: U3E_RS04635 or U3E_RS16005
   MetaNetX MNXR94227